Galactose metabolism in an organism or community that the file does not name
Subsystem of Model Exported from COBRA Toolbox (emilpaulitz/PCM), a genome-scale metabolic model of an organism or community that the file does not name. It holds 7 reactions and 1 gene.

reaction | equation | compartment | EC | gene rule | PMID
R01104: galactosylglycerol galactohydrolase | H2O, water + 3-beta-D-Galactosyl-sn-glycerol => Glycerol + D-Galactose | chloroplast | 3.2.1.22 | - | -
R10619: D-galactose 1-epimerase; | D-Galactose <=> alpha-D-Galactose | chloroplast | 5.1.3.3 | - | -
R01092: ATP:alpha-D-galactose 1-phosphotransferase | Adenosine 5-triphosphate + H+, proton + alpha-D-Galactose <=> Adenosine 5-diphosphate + alpha-D-Galactose 1-phosphate | chloroplast | 2.7.1.6 | - | -
R00955: UDP-glucose:alpha-D-galactose-1-phosphate uridylyltransferase | UDP-Glucose + alpha-D-Galactose 1-phosphate <=> UDP-alpha-D-galactose + 2 H+, proton + Glucose 1-phosphate | chloroplast | 2.7.7.12 | - | -
R00502: UTP:alpha-D-galactose-1-phosphate uridylyltransferase | Uridine triphosphate + alpha-D-Galactose 1-phosphate <=> Diphosphate, Pyrophosphate + UDP-alpha-D-galactose + H+, proton | chloroplast | 2.7.7.10, 2.7.7.64 | - | -
R00959: alpha-D-Glucose 1-phosphate 1,6-phosphomutase | 2 H+, proton + Glucose 1-phosphate <=> alpha-D-Glucose 6-phosphate | chloroplast | 5.4.2.2 | ATws_4_5G50410 | -
R00801: sucrose glucohydrolase | H2O, water + Sucrose => Glucose + D-Fructose | chloroplast | 3.2.1.10, 3.2.1.20, 3.2.1.26, 3.2.1.48 | - | -